Fatty acid biosynthesis in Saccharomyces cerevisiae S288C
Subsystem of Model Exported from COBRA Toolbox (hongzhonglu/yeast_GEM_multi_omics_analysis), a genome-scale metabolic model of Saccharomyces cerevisiae S288C. It holds 23 reactions and 12 genes.

1. acetyl-CoA carboxylase, reaction
   acetyl-CoA + ATP + bicarbonate -> ADP + H+ + malonyl-CoA + phosphate  (cytoplasm)
   Genes: BPL1 [YDL141W] and ACC1 [YNR016C]

2. fatty-acyl-CoA synthase (n-C16:0CoA)
   acetyl-CoA + 21 H+ + 7 malonyl-CoA + 14 NADPH -> 7 CO2 + 7 CoA + 7 H2O + 14 NADP(+) + palmitoyl-CoA  (cytoplasm)
   Genes: FAS1 [YKL182W] and FAS2 [YPL231W]

3. fatty-acyl-CoA synthase (n-C18:0CoA)
   acetyl-CoA + 24 H+ + 8 malonyl-CoA + 16 NADPH -> 8 CO2 + 8 CoA + 8 H2O + 16 NADP(+) + stearoyl-CoA  (cytoplasm)
   Genes: FAS1 [YKL182W] and FAS2 [YPL231W]

4. fatty-acid--CoA ligase (dodecanoate), ER membrane
   CoA + ATP + laurate <-> lauroyl-CoA + AMP + diphosphate  (cytoplasm)
   Genes: FAA1 [YOR317W]

5. fatty-acid--CoA ligase (tetradecanoate), ER membrane
   CoA + ATP + myristate <-> myristoyl-CoA + AMP + diphosphate  (cytoplasm)
   Genes: FAA4 [YMR246W] or FAA1 [YOR317W]

6. fatty-acid--CoA ligase (hexadecanoate), ER membrane
   CoA + ATP + palmitate <-> palmitoyl-CoA + AMP + diphosphate  (cytoplasm)
   Genes: FAA4 [YMR246W] or FAA1 [YOR317W]

7. fatty-acid--CoA ligase (hexadecenoate), ER membrane
   CoA + ATP + palmitoleate <-> palmitoleoyl-CoA(4-) + AMP + diphosphate  (cytoplasm)
   Genes: FAA4 [YMR246W] or FAA1 [YOR317W]

8. fatty-acid--CoA ligase (octadecanoate), ER membrane
   CoA + ATP + stearate <-> stearoyl-CoA + AMP + diphosphate  (cytoplasm)
   Genes: FAA4 [YMR246W] or FAA1 [YOR317W]

9. fatty-acid--CoA ligase (octadecenoate), ER membrane
   CoA + ATP + oleate <-> oleoyl-CoA + AMP + diphosphate  (cytoplasm)
   Genes: FAA4 [YMR246W] or FAA1 [YOR317W]

10. fatty-acid--CoA ligase (dodecanoate), lipid particle
   CoA + ATP + laurate <-> diphosphate + AMP + lauroyl-CoA  (cytoplasm)
   Genes: FAA1 [YOR317W]

11. fatty-acid--CoA ligase (tetradecanoate), lipid particle
   CoA + ATP + myristate <-> diphosphate + AMP + myristoyl-CoA  (cytoplasm)
   Genes: FAA4 [YMR246W] or FAA1 [YOR317W]

12. fatty-acid--CoA ligase (hexadecanoate), lipid particle
   CoA + ATP + palmitate <-> diphosphate + AMP + palmitoyl-CoA  (cytoplasm)
   Genes: FAA4 [YMR246W] or FAA1 [YOR317W]

13. fatty-acid--CoA ligase (hexadecenoate), lipid particle
   CoA + ATP + palmitoleate <-> diphosphate + AMP + palmitoleoyl-CoA(4-)  (cytoplasm)
   Genes: FAA4 [YMR246W] or FAA1 [YOR317W]

14. fatty-acid--CoA ligase (octadecanoate), lipid particle
   CoA + ATP + stearate <-> diphosphate + AMP + stearoyl-CoA  (cytoplasm)
   Genes: FAA4 [YMR246W] or FAA1 [YOR317W]

15. fatty-acid--CoA ligase (octadecenoate), lipid particle
   CoA + ATP + oleate <-> diphosphate + AMP + oleoyl-CoA  (cytoplasm)
   Genes: FAA4 [YMR246W] or FAA1 [YOR317W]

16. fatty-acid--CoA ligase (lignoceric acid), ER membrane
   CoA + ATP + lignoceric acid <-> tetracosanoyl-CoA + AMP + diphosphate  (cytoplasm)
   Genes: FAT1 [YBR041W]

17. fatty-acid--CoA ligase (cerotic acid), lipid particle
   CoA + ATP + cerotic acid <-> diphosphate + AMP + hexacosanoyl-CoA  (cytoplasm)
   Genes: FAT1 [YBR041W]

18. long-chain-fatty-acid---CoA ligase
   ATP + CoA + (9Z,12Z)-octadecadienoate -> AMP + diphosphate + trans-2,cis-9-octadecadienoyl-CoA  (cytoplasm)
   Genes: FAA1 [YOR317W] or FAA2 [YER015W] or FAA4 [YMR246W] or FAA3 [YIL009W]
   Note: metabolites observed in metabolomics data (PR #156)

19. acetyl-CoA ACP transacylase
   acetyl-CoA + ACP1 <-> acetyl-ACP + CoA  (cytoplasm)
   Genes: ACP1 [YKL192C]

20. B-ketoacyl-ACP synthase (acetoacetyl-ACP)
   acetyl-ACP + carboxyacetyl-ACP + H+ -> CO2 + ACP1 + acetoacetyl-ACP  (cytoplasm)
   Genes: CEM1 [YER061C] and ACP1 [YKL192C]

21. malonyl-CoA-ACP transacylase
   malonyl-CoA + ACP1 <-> carboxyacetyl-ACP + CoA  (cytoplasm)
   Genes: ACP1 [YKL192C] and MCT1 [YOR221C]

22. B-ketoacyl-ACP synthase (3-oxo-hexanoyl-ACP)
   carboxyacetyl-ACP + H+ + butanoyl-ACP -> CO2 + ACP1 + 3-oxo-hexanoyl-ACP  (cytoplasm)
   Genes: CEM1 [YER061C] and ACP1 [YKL192C]

23. B-ketoacyl-ACP synthase (3-oxo-octanoyl-ACP)
   carboxyacetyl-ACP + H+ + hexanoyl-ACP -> CO2 + ACP1 + 3-oxo-octanoyl-ACP  (cytoplasm)
   Genes: CEM1 [YER061C] and ACP1 [YKL192C]

Genes: ACP1, BPL1, ACC1, MCT1, FAS1, FAS2, CEM1, FAA1, FAA4, FAT1, FAA2, FAA3